One carbon pool by folate in Geobacillus thermoleovorans
Subsystem of KBase model GCF_001610955.1, a genome-scale metabolic model of Geobacillus thermoleovorans. It holds 7 reactions and 4 genes.
The model file names no subsystems; reactions are grouped by the subsystem or pathway that their identifiers have in BiGG, VMH, KEGG or MetaCyc, so a group may be only a fragment of its pathway.

1. 5-methyltetrahydrofolate:NADP+ oxidoreductase (rxn00910_c0), EC 1.5.1.20
   NADP + 5-Methyltetrahydrofolate <=> NADPH + H+ + 5-10-Methylenetetrahydrofolate  (cytosol)
   Genes: GT3570_RS03445
   KEGG R01224

2. 5,10-methylenetetrahydrofolate:NADP+ oxidoreductase (rxn00907_c0), EC 1.5.1.5
   NADP + 5-10-Methylenetetrahydrofolate <=> NADPH + 5-10-Methenyltetrahydrofolate  (cytosol)
   Genes: folD [GT3570_RS11620]
   KEGG R01220

3. 5,10-Methenyltetrahydrofolate 5-hydrolase(decyclizing) (rxn01211_c0), EC 3.5.4.9
   H2O + 5-10-Methenyltetrahydrofolate <=> H+ + 10-Formyltetrahydrofolate  (cytosol)
   Genes: folD [GT3570_RS11620]
   KEGG R01655

4. 5-methyltetrahydrofolate:NAD+ oxidoreductase (rxn04954_c0), EC 1.5.1.20
   NAD + 5-Methyltetrahydrofolate <=> NADH + H+ + 5-10-Methylenetetrahydrofolate  (cytosol)
   Genes: GT3570_RS03445
   KEGG R07168

5. 5-Formyltetrahydrofolate cyclo-ligase (ADP-forming) (rxn01653_c0), EC 6.3.3.2
   ATP + 5-Formyltetrahydrofolate => ADP + Phosphate + 5-10-Methenyltetrahydrofolate  (cytosol)
   Genes: GT3570_RS11885
   KEGG R02301

6. 5,6,7,8-Tetrahydrofolate:NADP+ oxidoreductase (rxn00686_c0), EC 1.5.1.3
   NADP + Tetrahydrofolate <=> NADPH + H+ + Dihydrofolate  (cytosol)
   Genes: GT3570_RS08485
   KEGG R00939

7. Dihydrofolate:NADP+ oxidoreductase (rxn01602_c0), EC 1.5.1.3
   NADP + Dihydrofolate <=> NADPH + H+ + Folate  (cytosol)
   Genes: GT3570_RS08485
   KEGG R02236